Caprolactam degradation in Coprococcus catus GD/7
Subsystem of Path2Models BMID000000142522, a genome-scale metabolic model of Coprococcus catus GD/7. It holds 1 reaction and 5 genes.
The model assigns no subsystems; reactions are grouped by the KEGG pathway of their KEGG reaction, so a group may be only a fragment of its pathway. Arrows are two-way because the pipeline did not curate directions.

1. (S)-3-hydroxyacyl-CoA:NAD+ oxidoreductase, EC 1.1.1.157, 1.1.1.35
   H(+) + NADH(2-) + 3-oxoadipyl-CoA(5-) ⇌ 3-hydroxyadipyl-CoA + NAD(+)  (intracellular)
   Genes: CC1_10500 or CC1_14650 or CC1_30780 or CC1_30800 or CC1_33280
   KEGG R06941

Genes: CC1_10500, CC1_14650, CC1_30780, CC1_30800, CC1_33280